Lactobacillus plantarum strain Nizo2494 (Tjmoutinho/Lactobacillus): Tryptophan metabolism
Organism: Lactiplantibacillus plantarum
4 reactions and 3 genes.
The model file names no subsystems; reactions are grouped by the subsystem or pathway that their identifiers have in BiGG, VMH, KEGG or MetaCyc, so a group may be only a fragment of its pathway.

1. rxn03366, EC 1.2.1.-
   H2O + NADP + 5-(2'-Formylethyl)-4,6-dihydroxypicolinate <-> NADPH + 2 H+ + 5-(2'-Carboxyethyl)-4,6-dihydroxypicolinate  (cytosol)
   Genes: 1590_._205_._peg_._2599

2. rxn03365, EC 1.2.1.-
   H2O + NAD + 5-(2'-Formylethyl)-4,6-dihydroxypicolinate <-> NADH + 2 H+ + 5-(2'-Carboxyethyl)-4,6-dihydroxypicolinate  (cytosol)
   Genes: 1590_._205_._peg_._2599

3. 2-oxoadipate dehydrogenase complex, EC 1.2.4.2, 1.8.1.4, 2.3.1.61
   NAD + CoA + H+ + 2-Oxoadipate <-> NADH + CO2 + Glutaryl-CoA  (cytosol)
   Genes: 1590_._205_._peg_._2395

4. Indole-3-acetamide amidohydrolase, EC 3.5.1.4
   H2O + Indole-3-acetamide -> NH3 + Indoleacetate  (cytosol)
   Genes: 1590_._205_._peg_._3224